One subsystem of AGORA2 Streptococcus salivarius PS4, a genome-scale metabolic model of Streptococcus salivarius PS4, version 2.01: 6 reactions and 7 genes.

1. ATP-Citrate Lyase, EC 2.3.3.8, 4.1.3.6
   ATP + Citrate + CoA → Acetyl-CoA + ADP + Oxaloacetate + phosphate  (cytosol)
   Genes: WP_002889145.1

2. Oxaloacetate synthase, reversible, EC 2.3.3.1, 2.3.3.3, 4.1.3.7
   Citrate + CoA + H+ ⇌ Acetyl-CoA + H2O + Oxaloacetate  (cytosol)
   Genes: 1157946.4.1265.peg

3. ITP oxaloacetate carboxy lyase adding ITP phosphoenolpyruvate forming, irreversible
   ITP(3-) + Oxaloacetate → CO2 + IDP(3-) + Phosphoenolpyruvate  (cytosol)
   Genes: PS4_RS09345 or WP_037613555.1

4. Aconitase, EC 4.2.1.3
   Citrate ⇌ Isocitrate  (cytosol)
   Genes: 1157946.4.1263_2.peg or 1157946.4.1264_2.peg

5. Isocitrate Dehydrogenase (NADP), EC 1.1.1.42
   Isocitrate + NADP+ → 2-Oxoglutarate + CO2 + NADPH  (cytosol)
   Genes: 1157946.4.1266_7.peg

6. fumarate reductase, EC 1.3.99.1
   2-Demethylmenaquinol 8 + Fumarate → 2-Demethylmenaquinone 8 + Succinate  (cytosol)

Subsystem: Citric acid cycle